Cardiolipin Biosynthesis CL(18:1(9Z)/20:3(11Z,14Z,17Z)/18:1(9Z)/22:6(4Z,7Z,10Z,13Z,16Z,19Z)) (PW298472)

Organism: Mus musculus
Category: Metabolic
Propagated by homology from PW217101

Reactions among these elements:
1. Dihydroxyacetone phosphate + NADH => Glycerol 3-phosphate + NAD; enzyme: Glycerol-3-phosphate dehydrogenase [NAD(+)], cytoplasmic (Gpd1)
2. Oleoyl-CoA + Glycerol 3-phosphate => Coenzyme A + LysoPA(18:1(9Z)/0:0); enzyme: Glycerol-3-phosphate acyltransferase (Gpam), glycerol-3-phosphate acyltransferase

Proteins:
Glycerol-3-phosphate dehydrogenase [NAD(+)], cytoplasmic (Gpd1, P13707); Glycerol-3-phosphate dehydrogenase [NAD(+)], cytoplasmic (Gpd1, Q5DTS5); 1-Acyl-sn-glycerol-3-phosphate acyltransferase epsilon (Agpat5, Q9D1E8); 1-acyl-sn-glycerol-3-phosphate acyltransferase epsilon (Agpat5, Q8CGN6); Phosphatidate cytidylyltransferase 2 (Cds2, Q99L43); Phosphatidate cytidylyltransferase 2 (Cds2, Q6NSU1); CDP-diacylglycerol--glycerol-3-phosphate 3-phosphatidyltransferase, mitochondrial (Pgs1, Q8BHF7); CDP-diacylglycerol--glycerol-3-phosphate 3-phosphatidyltransferase, mitochondrial (Pgs1, Q8R4R7); Phosphatidylglycerophosphatase and protein-tyrosine phosphatase 1 (Ptpmt1, Q66GT5); Phosphatidylglycerophosphatase and protein-tyrosine phosphatase 1 (Ptpmt1, Q9D622); Glycerol-3-phosphate acyltransferase; Cardiolipin synthase

Genes in the diagram:
Gpam, Crls1

Metabolites:
CDP-DG(18:1(9Z)/22:6(4Z,7Z,10Z,13Z,16Z,19Z)); Coenzyme A; Cytidine monophosphate; Cytidine triphosphate; Dihydroxyacetone phosphate; Eicosatrienoyl-CoA; Glycerol 3-phosphate; Hydrogen Ion; LysoPA(18:1(9Z)/0:0); NAD; NADH; Oleoyl-CoA; PG(16:0/16:0); Phosphate; Pyrophosphate; Water

Description:
Cardiolipin (CL) is an important component of the inner mitochondrial membrane where it constitutes about 20% of the total lipid composition. It is essential for the optimal function of numerous enzymes that are involved in mitochondrial energy metabolism (Wikipedia). Cardiolipin biosynthesis occurs mainly in the mitochondria, but there also exists an alternative synthesis route for CDP-diacylglycerol that takes place in the endoplasmic reticulum. This second route may supplement this pathway. All membrane-localized enzymes are coloured dark green in the image. First, dihydroxyacetone phosphate (or glycerone phosphate) from glycolysis is used by the cytosolic enzyme glycerol-3-phosphate dehydrogenase [NAD(+)] to synthesize sn-glycerol 3-phosphate. Second, the mitochondrial outer membrane enzyme glycerol-3-phosphate acyltransferase esterifies an acyl-group to the sn-1 position of sn-glycerol 3-phosphate to form 1-acyl-sn-glycerol 3-phosphate (lysophosphatidic acid or LPA). Third, the enzyme 1-acyl-sn-glycerol-3-phosphate acyltransferase converts LPA into phosphatidic acid (PA or 1,2-diacyl-sn-glycerol 3-phosphate) by esterifying an acyl-group to the sn-2 position of the glycerol backbone. PA is then transferred to the inner mitochondrial membrane to continue cardiolipin synthesis. Fourth, magnesium-dependent phosphatidate cytidylyltransferase catalyzes the conversion of PA into CDP-diacylglycerol. Fifth, CDP-diacylglycerol--glycerol-3-phosphate 3-phosphatidyltransferase synthesizes phosphatidylglycerophosphate (PGP). Sixth, phosphatidylglycerophosphatase and protein-tyrosine phosphatase dephosphorylates PGP to form phosphatidylglycerol (PG). Last, cardiolipin synthase catalyzes the synthesis of cardiolipin by transferring a phosphatidyl group from a second CDP-diacylglycerol to PG. It requires a divalent metal cation cofactor.